Oxidative Phosphorylation in Escherichia coli (genome 562.63041)
Subsystem of BiGGr 562_63041, a genome-scale metabolic model of Escherichia coli (genome 562.63041). It holds 49 reactions and 94 genes.
The model file names no subsystems; reactions are grouped by the subsystem or pathway that their identifiers have in BiGG, VMH, KEGG or MetaCyc, so a group may be only a fragment of its pathway.

reaction | equation | compartment | EC | gene rule | PMID
glycerol-3-phosphate dehydrogenase (ubiquinone-8) | sn-glycerol 3-phosphate(2-) + ubiquinone-8 => glycerone phosphate(2-) + ubiquinol-8 | cytosol | - | (AOPENELP_01517 and AOPENELP_01518 and AOPENELP_01519) or AOPENELP_00322 | -
gamma-butyrobetainyl-CoA: carnitine CoA transferase | gamma-butyrobetainyl-CoA(3-) + (R)-carnitine <=> (R)-carnitinyl-CoA(3-) + 4-(trimethylammonio)butanoate | cytosol | 2.8.3.21 | AOPENELP_03687 | -
crotonobetainyl-CoA: carnitine CoA transferase | (R)-carnitine + (E)-4-(trimethylammonio)but-2-enoyl-CoA(3-) <=> (R)-carnitinyl-CoA(3-) + (E)-4-(trimethylammonio)but-2-enoate | cytosol | 2.8.3.21 | AOPENELP_03687 | -
Carnityl-CoA dehydratse | (R)-carnitinyl-CoA(3-) <=> (E)-4-(trimethylammonio)but-2-enoyl-CoA(3-) + water | cytosol | 4.2.1.149 | AOPENELP_03689 | -
carnitine-CoA racemase | (R)-carnitinyl-CoA(3-) <=> (S)-carnitinyl-CoA(3-) | cytosol | 5.1.1 | AOPENELP_03689 | -
Crotonobetaine-CoA Ligase | ATP(4-) + coenzyme A(4-) + (E)-4-(trimethylammonio)but-2-enoate => ADP(3-) + (E)-4-(trimethylammonio)but-2-enoyl-CoA(3-) + hydrogenphosphate | cytosol | - | AOPENELP_03688 | -
ATP synthase (four protons for one ATP) (periplasm) | ADP(3-) [cytosol] + 4 hydron [periplasm] + hydrogenphosphate [cytosol] <=> ATP(4-) [cytosol] + water [cytosol] + 3 hydron [cytosol] | several | 3.6.3.14 | (AOPENELP_04470 and AOPENELP_04478 and AOPENELP_04476 and AOPENELP_04474 and AOPENELP_04475 and AOPENELP_04477 and AOPENELP_04471 and AOPENELP_04473 and AOPENELP_04472) or (AOPENELP_04478 and AOPENELP_04476 and AOPENELP_04474 and AOPENELP_04475 and AOPENELP_04477 and AOPENELP_04471 and AOPENELP_04473 and AOPENELP_04472) | -
polyphosphate kinase | ATP(4-) + diphosphate(3-) => ADP(3-) + triphosphate(4-) | cytosol | - | AOPENELP_01275 | -
polyphosphate kinase | ATP(4-) + hydrogenphosphate => ADP(3-) + diphosphate(3-) | cytosol | - | AOPENELP_01275 | -
D-Carnitine-CoA Ligase | ATP(4-) + coenzyme A(4-) + (S)-carnitine => ADP(3-) + (S)-carnitinyl-CoA(3-) + hydrogenphosphate | cytosol | - | AOPENELP_03688 | -
Carnitine-CoA Ligase | ATP(4-) + coenzyme A(4-) + (R)-carnitine => ADP(3-) + (R)-carnitinyl-CoA(3-) + hydrogenphosphate | cytosol | - | AOPENELP_03686 | -
NADH dehydrogenase (demethylmenaquinone-8 & 0 protons) | 2-demethylmenaquinone-8 + hydron + NADH(2-) => 2-demethylmenaquinol-8 + NAD(1-) | cytosol | - | AOPENELP_02635 or AOPENELP_02737 or AOPENELP_03679 or AOPENELP_04500 | -
Trimethylamine N-oxide reductase (demethylmenaquinol 8) | 2-demethylmenaquinol-8 + hydron + trimethylamine N-oxide => 2-demethylmenaquinone-8 + water + trimethylammonium | cytosol | - | AOPENELP_02849 and AOPENELP_02848 and AOPENELP_02850 | -
glycerol-3-phosphate dehydrogenase (demethylmenaquinone-8) | 2-demethylmenaquinone-8 + sn-glycerol 3-phosphate(2-) => 2-demethylmenaquinol-8 + glycerone phosphate(2-) | cytosol | 1.1.99.5 | AOPENELP_01517 and AOPENELP_01518 and AOPENELP_01519 | -
Dimethyl sulfoxide reductase (Demethylmenaquinol 8) | 2-demethylmenaquinol-8 + dimethyl sulfoxide => 2-demethylmenaquinone-8 + dimethyl sulfide + water | cytosol | - | AOPENELP_02849 and AOPENELP_02848 and AOPENELP_02850 | -
NADPH Quinone Reductase (2-Demethylmenaquinone-8) | 2-demethylmenaquinone-8 + hydron + NADPH(4-) => 2-demethylmenaquinol-8 + NADP(3-) | cytosol | - | AOPENELP_00742 | -
Trimethylamine N-oxide reductase (demethylmenaquinol 8) (periplasm) | 2-demethylmenaquinol-8 [cytosol] + hydron [periplasm] + trimethylamine N-oxide [periplasm] => 2-demethylmenaquinone-8 [cytosol] + water [periplasm] + trimethylammonium [periplasm] | several | - | (AOPENELP_02744 and AOPENELP_02745) or (AOPENELP_01866 and AOPENELP_01865) | -
Hydrogenase (Demethylmenaquinone-8: 2 protons) (periplasm) | 2-demethylmenaquinone-8 [cytosol] + dihydrogen [cytosol] + 2 hydron [cytosol] => 2-demethylmenaquinol-8 [cytosol] + 2 hydron [periplasm] | several | 1.18.99.1 | (AOPENELP_02771 and AOPENELP_02770 and AOPENELP_02772) or (AOPENELP_00774 and AOPENELP_00771 and AOPENELP_00772 and AOPENELP_00773) | -
Dimethyl sulfoxide reductase (Demethylmenaquinol 8) (periplasm) | 2-demethylmenaquinol-8 [cytosol] + dimethyl sulfoxide [periplasm] => 2-demethylmenaquinone-8 [cytosol] + dimethyl sulfide [periplasm] + water [periplasm] | several | - | AOPENELP_01866 and AOPENELP_01865 | -
NADH dehydrogenase (demethylmenaquinone-8 & 3 protons) (periplasm) | 2-demethylmenaquinone-8 [cytosol] + 4 hydron [cytosol] + NADH(2-) [cytosol] => 2-demethylmenaquinol-8 [cytosol] + 3 hydron [periplasm] + NAD(1-) [cytosol] | several | 1.6.5.3 | AOPENELP_01482 and AOPENELP_01484 and AOPENELP_01477 and AOPENELP_01479 and AOPENELP_01483 and AOPENELP_01473 and AOPENELP_01485 and AOPENELP_01474 and AOPENELP_01478 and AOPENELP_01480 and AOPENELP_01475 and AOPENELP_01481 and AOPENELP_01476 | -
NAD(P) transhydrogenase (periplasm) | 2 hydron [periplasm] + NADH(2-) [cytosol] + NADP(3-) [cytosol] => 2 hydron [cytosol] + NAD(1-) [cytosol] + NADPH(4-) [cytosol] | several | 1.6.1.1 | AOPENELP_02177 and AOPENELP_02176 | -
NADH dehydrogenase (menaquinone-8 & 0 protons) | hydron + menaquinone-8 + NADH(2-) => menaquinol-8 + NAD(1-) | cytosol | - | AOPENELP_02635 or AOPENELP_04500 or AOPENELP_03679 or AOPENELP_02737 | -
Dimethyl sulfoxide reductase (Menaquinol 8) | dimethyl sulfoxide + menaquinol-8 => dimethyl sulfide + water + menaquinone-8 | cytosol | - | (AOPENELP_02190 and AOPENELP_02189 and AOPENELP_02191 and AOPENELP_02192) or (AOPENELP_02849 and AOPENELP_02848 and AOPENELP_02850) | -
glycerol-3-phosphate dehydrogenase (menaquinone-8) | sn-glycerol 3-phosphate(2-) + menaquinone-8 => glycerone phosphate(2-) + menaquinol-8 | cytosol | - | AOPENELP_01517 and AOPENELP_01518 and AOPENELP_01519 | -
Trimethylamine N-oxide reductase (menaquinol 8) | hydron + menaquinol-8 + trimethylamine N-oxide => water + menaquinone-8 + trimethylammonium | cytosol | - | (AOPENELP_02849 and AOPENELP_02848 and AOPENELP_02850) or (AOPENELP_02190 and AOPENELP_02189 and AOPENELP_02191 and AOPENELP_02192) | -
Hydrogenase (menaquinone8: 2 protons) (periplasm) | dihydrogen [cytosol] + 2 hydron [cytosol] + menaquinone-8 [cytosol] => 2 hydron [periplasm] + menaquinol-8 [cytosol] | several | - | (AOPENELP_02771 and AOPENELP_02770 and AOPENELP_02772) or (AOPENELP_00774 and AOPENELP_00771 and AOPENELP_00772 and AOPENELP_00773) | -
Trimethylamine N-oxide reductase (menaquinol 8) (periplasm) | hydron [periplasm] + menaquinol-8 [cytosol] + trimethylamine N-oxide [periplasm] => water [periplasm] + menaquinone-8 [cytosol] + trimethylammonium [periplasm] | several | - | (AOPENELP_02744 and AOPENELP_02745) or (AOPENELP_01866 and AOPENELP_01865) | -
L-Lactate dehydrogenase (menaquinone) | (S)-lactate + menaquinone-8 => menaquinol-8 + pyruvate | cytosol | 1.1.2.3 | (AOPENELP_03457 and AOPENELP_03455 and AOPENELP_03456) or AOPENELP_00101 | -
Dimethyl sulfoxide reductase (Menaquinol 8) (periplasm) | dimethyl sulfoxide [periplasm] + menaquinol-8 [cytosol] => dimethyl sulfide [periplasm] + water [periplasm] + menaquinone-8 [cytosol] | several | - | AOPENELP_01866 and AOPENELP_01865 | -
NADPH Quinone Reductase (Menaquinone-8) | hydron + menaquinone-8 + NADPH(4-) => menaquinol-8 + NADP(3-) | cytosol | - | AOPENELP_00742 | -
cytochrome oxidase bd (menaquinol-8: 2 protons) (periplasm) | 2 hydron [cytosol] + menaquinol-8 [cytosol] + 0.5 dioxygen [cytosol] => water [cytosol] + 2 hydron [periplasm] + menaquinone-8 [cytosol] | several | - | AOPENELP_02766 and AOPENELP_02765 | -
NADH dehydrogenase (menaquinone-8 & 3 protons) (periplasm) | 4 hydron [cytosol] + menaquinone-8 [cytosol] + NADH(2-) [cytosol] => 3 hydron [periplasm] + menaquinol-8 [cytosol] + NAD(1-) [cytosol] | several | 1.6.5.3 | AOPENELP_01482 and AOPENELP_01484 and AOPENELP_01477 and AOPENELP_01479 and AOPENELP_01483 and AOPENELP_01473 and AOPENELP_01485 and AOPENELP_01474 and AOPENELP_01478 and AOPENELP_01480 and AOPENELP_01475 and AOPENELP_01481 and AOPENELP_01476 | -
quinol monooxygenase (menaquinol 8) | menaquinol-8 + 2 dioxygen => 2 hydron + menaquinone-8 + 2 superoxide | cytosol | - | AOPENELP_00741 | -
nitrite Reductase (NADH) | 5 hydron + 3 NADH(2-) + nitrite => 2 water + 3 NAD(1-) + ammonium | cytosol | 1.7.1.15, 1.7.1.4 | AOPENELP_00380 and AOPENELP_00381 | -
NAD transhydrogenase | NAD(1-) + NADPH(4-) => NADH(2-) + NADP(3-) | cytosol | 1.6.1.1, 1.6.1.2, 1.6.1.3 | AOPENELP_04242 | -
NADH dehydrogenase (ubiquinone-8 ) | hydron + NADH(2-) + ubiquinone-8 => NAD(1-) + ubiquinol-8 | cytosol | - | AOPENELP_02635 or AOPENELP_03679 or AOPENELP_04500 or AOPENELP_02737 | -
NADH dehydrogenase (ubiquinone-8 & 3 protons) (periplasm) | 4 hydron [cytosol] + NADH(2-) [cytosol] + ubiquinone-8 [cytosol] => 3 hydron [periplasm] + NAD(1-) [cytosol] + ubiquinol-8 [cytosol] | several | 1.6.5.3 | AOPENELP_00898 | -
cytochrome oxidase bd (ubiquinol-8: 2 protons) (periplasm) | 2 hydron [cytosol] + 0.5 dioxygen [cytosol] + ubiquinol-8 [cytosol] => water [cytosol] + 2 hydron [periplasm] + ubiquinone-8 [cytosol] | several | - | (AOPENELP_02766 and AOPENELP_02765) or (AOPENELP_03074 and AOPENELP_03075 and AOPENELP_03073) | -
NADPH Quinone Reductase (Ubiquinone-8) | hydron + NADPH(4-) + ubiquinone-8 => NADP(3-) + ubiquinol-8 | cytosol | - | AOPENELP_00742 | -
hydrogenase (ubiquinone-8: 2 protons) (periplasm) | dihydrogen [cytosol] + 2 hydron [cytosol] + ubiquinone-8 [cytosol] => 2 hydron [periplasm] + ubiquinol-8 [cytosol] | several | - | (AOPENELP_02771 and AOPENELP_02770 and AOPENELP_02772) or (AOPENELP_00774 and AOPENELP_00771 and AOPENELP_00772 and AOPENELP_00773) or (AOPENELP_01077 and AOPENELP_01076 and AOPENELP_01075 and AOPENELP_01079 and AOPENELP_01078 and AOPENELP_01080) | -
cytochrome oxidase bo3 (ubiquinol-8: 4 protons) (periplasm) | 4 hydron [cytosol] + 0.5 dioxygen [cytosol] + ubiquinol-8 [cytosol] => water [cytosol] + 4 hydron [periplasm] + ubiquinone-8 [cytosol] | several | - | AOPENELP_03340 and AOPENELP_03341 and AOPENELP_03343 and AOPENELP_03342 | -
formate dehydrogenase (quinone-8) (periplasm) | formate [periplasm] + 2 hydron [cytosol] + ubiquinone-8 [cytosol] => carbon dioxide [periplasm] + hydron [periplasm] + ubiquinol-8 [cytosol] | several | - | (AOPENELP_04317 and AOPENELP_04315 and AOPENELP_04318) or (AOPENELP_02307 and AOPENELP_02304 and AOPENELP_02305) | -
Formate Dehydrogenase (menaquinone-8) (periplasm) | formate [periplasm] + 2 hydron [cytosol] + menaquinone-8 [cytosol] => carbon dioxide [periplasm] + hydron [periplasm] + menaquinol-8 [cytosol] | several | - | (AOPENELP_02307 and AOPENELP_02304 and AOPENELP_02305) or (AOPENELP_04317 and AOPENELP_04315 and AOPENELP_04318) | -
pyruvate oxidase | water + pyruvate + ubiquinone-8 => acetate + carbon dioxide + ubiquinol-8 | cytosol | - | AOPENELP_02873 | -
Glucose dehydrogenase (ubiquinone-8 as acceptor) (periplasm) | D-glucopyranose [periplasm] + water [periplasm] + ubiquinone-8 [cytosol] => D-gluconate [periplasm] + hydron [periplasm] + ubiquinol-8 [cytosol] | several | - | AOPENELP_03606 or AOPENELP_02924 | -
L-Lactate dehydrogenase (ubiquinone) | (S)-lactate + ubiquinone-8 => pyruvate + ubiquinol-8 | cytosol | 1.1.2.3 | (AOPENELP_03455 and AOPENELP_03457 and AOPENELP_03456) or AOPENELP_00101 | -
D-lactate dehydrogenase | (R)-lactate + ubiquinone-8 => pyruvate + ubiquinol-8 | cytosol | - | AOPENELP_01629 | -
quinol monooxygenase (Ubiquinol-8) | 2 dioxygen + ubiquinol-8 => 2 hydron + 2 superoxide + ubiquinone-8 | cytosol | - | AOPENELP_00741 | -
succinate dehydrogenase (irreversible) | ubiquinone-8 + succinate(2-) => fumarate(2-) + ubiquinol-8 | cytosol | - | AOPENELP_03086 and AOPENELP_03085 and AOPENELP_03084 and AOPENELP_03083 | -